Glutathione metabolism in Salmonella enterica subsp enterica serovar Heidelberg str B182
Subsystem of AGORA2 Salmonella enterica subsp enterica serovar Heidelberg str B182, a genome-scale metabolic model of Salmonella enterica subsp enterica serovar Heidelberg str B182, version 2.01. It holds 13 reactions and 24 genes.

1. Alanyl Aminopeptidase (Cys-Gly), EC 3.4.11.1, 3.4.11.2, 3.4.11.23, 3.4.13.-, 3.4.13.18
   L-cysteinylglycine + H2O => L-cysteine + Glycine  (cytosol)
   Genes: (WP_001018214.1 or SU5_RS04650) or SU5_RS02880 or SU5_RS09050 or SU5_RS05170 or SU5_RS08120 or (SU5_RS16620 or WP_000133544.1) or (SU5_RS08120 or SU5_RS03055)

2. Gamma-Glutamylcysteine Synthetase, EC 6.3.2.2
   ATP + L-cysteine + L-glutamate => ADP + gamma-L-Glutamyl-L-cysteine + H+ + phosphate  (cytosol)
   Genes: SU5_RS17560 or WP_000611821.1 or WP_001196908.1

3. Glutathione Synthetase, EC 6.3.2.3
   ATP + gamma-L-Glutamyl-L-cysteine + Glycine => ADP + Reduced glutathione + H+ + phosphate  (cytosol)
   Genes: WP_000593248.1 or SU5_RS19070

4. Glutathione: 15-HPETE oxidoreductase
   15(S)-HPETE(1-) + 2 Reduced glutathione <=> Oxidized glutathione + H2O + (15S)-15-Hydroxy-5,8,11-cis-13-trans-eicosatetraenoate  (cytosol)
   Genes: SU5_RS10520 or WP_001181565.1

5. glutathione disulfide reductase, EC 1.8.1.7
   2 Reduced glutathione + NADP+ <=> Oxidized glutathione + H+ + NADPH  (cytosol)
   Genes: SU5_RS21540

6. Glutathione Peroxidase, EC 1.11.1.9
   2 Reduced glutathione + Hydrogen peroxide => Oxidized glutathione + 2 H2O  (cytosol)
   Genes: (SU5_RS10520 or WP_001181565.1) or (WP_001181565.1 or SU5_RS10520)

7. Glutathione:poly(4-glutamyl-cysteinyl)glycine 4-glutamylcysteinyltransferase
   (gamma-Glutamylcysteine)n-glycine + Reduced glutathione <=> [Glu(-Cys)]n+1-Gly + Glycine  (cytosol)
   Genes: WP_000805084.1

8. (5-L-Glutamyl)-L-Amino-Acid 5-Glutamyltransferase (Cyclizing), EC 2.3.2.4
   gamma-L-Glutamyl-L-cysteine => 5-oxoprolinate + L-cysteine  (cytosol)
   Genes: WP_001219167.1

9. 5-Oxoproline Amidohydrolase (ATP-Hydrolysing) (Ir), EC 3.5.2.9
   5-oxoprolinate + ATP + 2 H2O => ADP + L-glutamate + H+ + phosphate  (cytosol)
   Genes: SU5_RS18985 or WP_000105550.1

10. (5-Glutamyl)-peptide:amino-acid 5-glutamyltransferase, EC 2.3.2.2
   L-3-Cyanoalanine + L-glutamate + H+ <=> gamma-Glutamyl-beta-cyanoalanine + H2O  (cytosol)
   Genes: SU5_RS21315

11. (5-Glutamyl)-peptide:amino-acid 5-glutamyltransferase, EC 2.3.2.2
   L-3-Cyanoalanine + L-glutamate + 2 H+ => gamma-Glutamyl-3-aminopropiononitrile + CO2 + H2O  (cytosol)
   Genes: SU5_RS21315

12. Gamma-glutamyltransferase, EC 2.3.2.2
   L-cysteinylglycine + L-glutamate => Reduced glutathione + H2O  (cytosol)
   Genes: SU5_RS21315

13. trypanothione:hydroperoxide oxidoreductase
   N1,N8-Bis(glutathionyl)spermidine + Hydroperoxide <=> H2O + ROH + Trypanothione disulfide  (cytosol)
   Genes: WP_001068686.1 or WP_000152297.1